BiGGr 562_61704: Transport, Outer Membrane
Organism: Escherichia coli (genome 562.61704)
39 reactions and 21 genes.
The model file names no subsystems; reactions are grouped by the subsystem or pathway that their identifiers have in BiGG, VMH, KEGG or MetaCyc, so a group may be only a fragment of its pathway.

1. Guanine transport via diffusion (extracellular to periplasm)
   guanine [extracellular space] ⇌ guanine [periplasm]
   Genes: DLCMBDNF_03642

2. inosine transport via diffusion (extracellular to periplasm)
   inosine [extracellular space] ⇌ inosine [periplasm]
   Genes: DLCMBDNF_03642

3. maltoseMaltotriose transport via diffusion (extracellular to periplasm) irreversible
   maltose [extracellular space] → maltose [periplasm]
   Genes: DLCMBDNF_04547

4. deoxyuridine transport via diffusion (extracellular to periplasm)
   2'-deoxyuridine [extracellular space] ⇌ 2'-deoxyuridine [periplasm]
   Genes: DLCMBDNF_03642

5. aerobactin secretion (to extracellular)
   aerobactinate(3-) [periplasm] + hydron [periplasm] → aerobactinate(3-) [extracellular space] + hydron [cytosol]

6. uridine transport via diffusion (extracellular to periplasm)
   uridine [extracellular space] ⇌ uridine [periplasm]
   Genes: DLCMBDNF_03642

7. protoheme transport irreversible out via diffusion (periplasm to extracellular)
   ferroheme b(2-) [periplasm] → ferroheme b(2-) [extracellular space]

8. Fatty acid (dodecanoate) transport via facilitated irreversible diffusion (extracellular to periplasm)
   dodecanoate [extracellular space] → dodecanoate [periplasm]
   Genes: DLCMBDNF_01512

9. Tetradecanoate transport via facilitated irreversible diffusion (extracellular to periplasm)
   tetradecanoate [extracellular space] → tetradecanoate [periplasm]
   Genes: DLCMBDNF_01512

10. Hexadecanoate transport via facilitated irreversible diffusion (extracellular to periplasm)
   hexadecanoate [extracellular space] → hexadecanoate [periplasm]
   Genes: DLCMBDNF_01512

11. Octadecanoate transport via facilitated irreversible diffusion (extracellular to periplasm)
   octadecanoate [extracellular space] → octadecanoate [periplasm]
   Genes: DLCMBDNF_01512

12. Octadecenoate (n-C18:1) transport via facilitated irreversible diffusion (extracellular to periplasm)
   oleate [extracellular space] → oleate [periplasm]
   Genes: DLCMBDNF_01512

13. adenosine transport via diffusion (extracellular to periplasm)
   adenosine [extracellular space] ⇌ adenosine [periplasm]
   Genes: DLCMBDNF_03642

14. deoxyadenosine transport via diffusion (extracellular to periplasm)
   2'-deoxyadenosine [extracellular space] ⇌ 2'-deoxyadenosine [periplasm]
   Genes: DLCMBDNF_03642

15. deoxycytidine transport via diffusion (extracellular to periplasm)
   2'-deoxycytidine [extracellular space] ⇌ 2'-deoxycytidine [periplasm]
   Genes: DLCMBDNF_03642

16. N-acetylneuraminate transport via diffusion (extracellular to periplasm)
   N-acetyl-beta-neuraminate [extracellular space] ⇌ N-acetyl-beta-neuraminate [periplasm]
   Genes: DLCMBDNF_04162 or DLCMBDNF_03108 or DLCMBDNF_01676

17. copper transport out via proton antiport
   copper(1+) [cytosol] + hydron [extracellular space] → copper(1+) [extracellular space] + hydron [cytosol]
   Genes: DLCMBDNF_03500 and DLCMBDNF_03498 and DLCMBDNF_03499 and DLCMBDNF_03497

18. Tetradecenoate transport via facilitated irreversible diffusion (extracellular to periplasm)
   myristoleate [extracellular space] → myristoleate [periplasm]
   Genes: DLCMBDNF_01512

19. Hexadecenoate transport via facilitated irreversible diffusion (extracellular to periplasm)
   palmitoleate [extracellular space] → palmitoleate [periplasm]
   Genes: DLCMBDNF_01512

20. myo-inositol phosphate transport via diffusion (extracellular to periplasm)
   myo-inositol hexakisphosphate(12-) [extracellular space] → myo-inositol hexakisphosphate(12-) [periplasm]

21. Chloramphenicol transport via TolC system
   chloramphenicol [periplasm] + hydron [periplasm] → chloramphenicol [extracellular space] + hydron [cytosol]
   Genes: (DLCMBDNF_03588 and DLCMBDNF_00724 and DLCMBDNF_01355) or (DLCMBDNF_03588 and DLCMBDNF_00724 and DLCMBDNF_03589)

22. Minocycline transport via TolC system
   hydron [periplasm] + minocycline zwitterion [periplasm] → hydron [cytosol] + minocycline zwitterion [extracellular space]
   Genes: (DLCMBDNF_03588 and DLCMBDNF_00724 and DLCMBDNF_01355) or (DLCMBDNF_03588 and DLCMBDNF_00724 and DLCMBDNF_03589)

23. Doxorubicin transport via TolC system
   doxorubicin [periplasm] + hydron [periplasm] → doxorubicin [extracellular space] + hydron [cytosol]
   Genes: (DLCMBDNF_03588 and DLCMBDNF_00724 and DLCMBDNF_03589) or (DLCMBDNF_03588 and DLCMBDNF_00724 and DLCMBDNF_01355)

24. Tetracycline transport via TolC system
   hydron [periplasm] + tetracycline zwitterion [periplasm] → hydron [cytosol] + tetracycline zwitterion [extracellular space]
   Genes: (DLCMBDNF_03588 and DLCMBDNF_00724 and DLCMBDNF_01355) or (DLCMBDNF_03588 and DLCMBDNF_00724 and DLCMBDNF_03589)

25. Methane Transport(extracellular via diffusion)
   methane [extracellular space] ⇌ methane [periplasm]

26. 2,3-dihydroxypropane 1-sulfonate transport via diffusion
   3-sulfopropanediol(1-) [extracellular space] ⇌ 3-sulfopropanediol(1-) [periplasm]
   Genes: DLCMBDNF_04726

27. 2-Deoxy-D-glucose transport via diffusion (extracellular)
   2-deoxy-D-glucopyranose [extracellular space] ⇌ 2-deoxy-D-glucopyranose [periplasm]
   Genes: DLCMBDNF_02685 or DLCMBDNF_03806 or DLCMBDNF_01676 or DLCMBDNF_03108

28. sulphoquinovose transport via diffusion
   6-sulfo-alpha-D-quinovose(1-) [extracellular space] ⇌ 6-sulfo-alpha-D-quinovose(1-) [periplasm]
   Genes: DLCMBDNF_04726

29. Cob(1)alamin transport via ton system (extermal)
   cob(I)alamin(1-) [extracellular space] + hydron [periplasm] → cob(I)alamin(1-) [periplasm] + hydron [cytosol]
   Genes: DLCMBDNF_02782 and DLCMBDNF_00750 and DLCMBDNF_00749 and DLCMBDNF_04625

30. Cobinamide transport via ton system (extermal)
   cobinamide [extracellular space] + hydron [periplasm] → cobinamide [periplasm] + hydron [cytosol]
   Genes: DLCMBDNF_02782 and DLCMBDNF_00750 and DLCMBDNF_00749 and DLCMBDNF_04625

31. Ai2 transport, outer membrane
   (2R,4S)-2-methyltetrahydrofuran-2,3,3,4-tetrol [extracellular space] ⇌ (2R,4S)-2-methyltetrahydrofuran-2,3,3,4-tetrol [periplasm]
   Genes: DLCMBDNF_01676 or DLCMBDNF_03108 or DLCMBDNF_03806 or DLCMBDNF_02685

32. cesium transport via diffusion
   caesium(1+) [extracellular space] ⇌ caesium(1+) [periplasm]
   Genes: DLCMBDNF_03108 or DLCMBDNF_01676 or DLCMBDNF_03806 or DLCMBDNF_02685

33. Adenosylcobalimin transport via ton system (extermal)
   cobamamide [extracellular space] + hydron [periplasm] → cobamamide [periplasm] + hydron [cytosol]
   Genes: DLCMBDNF_02782 and DLCMBDNF_00750 and DLCMBDNF_00749 and DLCMBDNF_04625

34. methylphosphonic acid transport via diffusion (extracellular to periplasm)
   methylphosphonate(1-) [extracellular space] ⇌ methylphosphonate(1-) [periplasm]
   Genes: DLCMBDNF_03108 or DLCMBDNF_03806 or DLCMBDNF_01676 or DLCMBDNF_02685

35. p-aminobenzoyl glutamate transport via diffusion (extracellular to periplasm)
   N-(4-aminobenzoyl)-L-glutamate [extracellular space] ⇌ N-(4-aminobenzoyl)-L-glutamate [periplasm]
   Genes: DLCMBDNF_03806 or DLCMBDNF_02685 or DLCMBDNF_01676 or DLCMBDNF_03108

36. Novobiocin transport via TolC system
   hydron [periplasm] + novobiocin [periplasm] → hydron [cytosol] + novobiocin [extracellular space]
   Genes: (DLCMBDNF_03588 and DLCMBDNF_00724 and DLCMBDNF_01355) or (DLCMBDNF_03588 and DLCMBDNF_00724 and DLCMBDNF_03589)

37. Novobiocin transport via diffusion (extracellular to periplasm)
   novobiocin [extracellular space] ⇌ novobiocin [periplasm]
   Genes: none (spontaneous)

38. Rifampin transport via TolC system
   hydron [periplasm] + rifampicin [periplasm] → hydron [cytosol] + rifampicin [extracellular space]
   Genes: (DLCMBDNF_03588 and DLCMBDNF_00724 and DLCMBDNF_03589) or (DLCMBDNF_03588 and DLCMBDNF_00724 and DLCMBDNF_01355)

39. Rifampin transport via diffusion (extracellular to periplasm)
   rifampicin [extracellular space] ⇌ rifampicin [periplasm]
   Genes: none (spontaneous)